SRR9222209.asm1 (Gibbons-Lab/2021_microbiome_course_data): Pyrimidine metabolism
Organism: an organism or community that the file does not name
22 reactions and 8 genes.
The model file names no subsystems; reactions are grouped by the subsystem or pathway that their identifiers have in BiGG, VMH, KEGG or MetaCyc, so a group may be only a fragment of its pathway.

1. DATP:uridine 5'-phosphotransferase (DATUP), EC 2.7.1.48
   DATP + Uridine => DADP + H+ + UMP  (cytosol)
   Genes: k141_25_2

2. DCMP deaminase (DCMPDA), EC 3.5.4.12
   DCMP + H2O + H+ => DUMP + Ammonium  (cytosol)
   Genes: k141_120_7

3. Thymidylate synthase (FAD dependent) (TMDS3), EC 2.1.1.148
   DUMP + H+ + 5,10-Methylenetetrahydrofolate + NADPH => DTMP + NADP+ + 5,6,7,8-Tetrahydrofolate  (cytosol)
   Genes: k141_131_59

4. DGTP:uridine 5'-phosphotransferase (DGTUP), EC 2.7.1.48
   DGTP + Uridine => DGDP + H+ + UMP  (cytosol)
   Genes: k141_25_2

5. Dihydropyrimidinase (DHPD), EC 3.5.2.2
   5,6-dihydrouracil + H2O => N-Carbamoyl-beta-alanine + H+  (cytosol)
   Genes: k141_131_176

6. Beta-ureidopropionase (BUPN), EC 3.5.1.6
   N-Carbamoyl-beta-alanine + H2O + 2 H+ => Beta-Alanine + CO2 + Ammonium  (cytosol)

7. DTTP:uridine 5'-phosphotransferase (DTTUP), EC 2.7.1.48
   DTTP + Uridine => DTDP + H+ + UMP  (cytosol)
   Genes: k141_25_2

8. Pyrimidine-nucleoside phosphorylase (cytosine) (PYNP1), EC 2.4.2.2
   Cytosine + Alpha-D-Ribose 1-phosphate <=> Cytidine + Phosphate  (cytosol)
   Genes: k141_132_17

9. DATP:cytidine 5'-phosphotransferase (DATCY), EC 2.7.1.48
   Cytidine + DATP => CMP + DADP + H+  (cytosol)
   Genes: k141_25_2

10. DCTP:cytidine 5'-phosphotransferase (DCTCP), EC 2.7.1.48
   Cytidine + DCTP => CMP + DCDP + H+  (cytosol)
   Genes: k141_25_2

11. DGTP:cytidine 5'-phosphotransferase (DGTCY), EC 2.7.1.48
   Cytidine + DGTP => CMP + DGDP + H+  (cytosol)
   Genes: k141_25_2

12. DTTP:cytidine 5'-phosphotransferase (DTTGY), EC 2.7.1.48
   Cytidine + DTTP => CMP + DTDP + H+  (cytosol)
   Genes: k141_25_2

13. DUTP:cytidine 5'-phosphotransferase (DUTCP), EC 2.7.1.48
   Cytidine + DUTP <=> CMP + DUDP + H+  (cytosol)
   Genes: k141_25_2

14. ITP:cytidine 5'-phosphotransferase (ITCY), EC 2.7.1.48
   Cytidine + ITP => CMP + H+ + IDP  (cytosol)
   Genes: k141_25_2 or k141_83_51

15. Pyruvate kinase(5) (PYK5), EC 2.7.1.40
   H+ + IDP + Phosphoenolpyruvate => ITP + Pyruvate  (cytosol)
   Genes: k141_131_221

16. Uridine kinase (ITP:Uridine) (URIK3), EC 2.7.1.48
   ITP + Uridine => H+ + IDP + UMP  (cytosol)
   Genes: k141_25_2 or k141_83_51

17. UTP:cytidine 5'-phosphotransferase (UTCY), EC 2.7.1.48
   Cytidine + UTP => CMP + H+ + UDP  (cytosol)
   Genes: k141_25_2

18. RNTR3_2
   CTP + Reduced FMN => DCTP + FMN C17H19N4O9P + H2O  (cytosol)
   Genes: k141_87_131

19. DCTP:uridine 5'-phosphotransferase (DCTUP), EC 2.7.1.48
   DCTP + Uridine => DCDP + H+ + UMP  (cytosol)
   Genes: k141_25_2

20. RNTR4_2
   Reduced FMN + UTP => DUTP + FMN C17H19N4O9P + H2O  (cytosol)
   Genes: k141_87_131

21. DUTP:uridine 5'-phosphotransferase (DUTUP), EC 2.7.1.48
   DUTP + Uridine => DUDP + H+ + UMP  (cytosol)
   Genes: k141_25_2

22. UTP:uridine 5'-phosphotransferase (UTUP), EC 2.7.1.48
   Uridine + UTP => H+ + UDP + UMP  (cytosol)
   Genes: k141_25_2

Genes: k141_25_2, k141_120_7, k141_131_176, k141_83_51, k141_131_221, k141_132_17, k141_87_131, k141_131_59